Clostridium_sp_M62 (aitorres2/Analysis-of-Metabolic-Interactions-in-a-Synthetic-Consortium-Including-Butyrogenic-Gut-Microbes): L-alanine biosynthesis I
Organism: an organism or community that the file does not name
3 reactions and 1 gene.

- 2-Oxoglutarate + L-Leucine <=> L-Glutamate + 4MOP in the cytosol. L-Leucine:2-oxoglutarate aminotransferase (EC 2.6.1.42), encoded by contig_7_35674_34619. KEGG R01090; MetaNetX MNXR96229.
- 2-Oxoglutarate + L-Valine <=> L-Glutamate + 3-Methyl-2-oxobutanoate in the cytosol. L-Valine:2-oxoglutarate aminotransferase (EC 2.6.1.42), encoded by contig_7_35674_34619. KEGG R01214; MetaNetX MNXR96230.
- 2-Oxoglutarate + L-Isoleucine <=> L-Glutamate + 3MOP in the cytosol. L-Isoleucine:2-oxoglutarate aminotransferase (EC 2.6.1.42), encoded by contig_7_35674_34619. KEGG R02199; MetaNetX MNXR96228.